One subsystem of 479437.5 (emmamglass/Bacterial_Pathogens_GENRE_Database), a genome-scale metabolic model of Eggerthella lenta DSM 2243: 19 reactions and 28 genes.
The model file names no subsystems; reactions are grouped by the subsystem or pathway that their identifiers have in BiGG, VMH, KEGG or MetaCyc, so a group may be only a fragment of its pathway.
Gene identifiers with a prefix, such as ele:Elen_0595, appear to be sequence matches in KEGG and can belong to other species.

1. Histidyl-tRNA synthetase, EC 6.1.1.21
   L-Histidine + tRNA(His) + ATP <=> L-Histidyl-tRNA(His) + PPi + AMP + H+  (cytosol)
   Genes: ele:Elen_0595

2. Isoleucyl-tRNA synthetase, EC 6.1.1.5
   L-Isoleucine + tRNA(Ile) + ATP <=> L-Isoleucyl-tRNA(Ile) + PPi + AMP + H+  (cytosol)
   Genes: ele:Elen_1557

3. L-Tyrosine:tRNA(Tyr) ligase (AMP-forming), EC 6.1.1.1
   L-Tyrosine + tRNA(Tyr) + ATP <=> L-Tyrosyl-tRNA(Tyr) + PPi + AMP + H+  (cytosol)
   Genes: ele:Elen_0588 or mbc:MYB_02065

4. Alanine---Trna Ligase, EC 6.1.1.7
   tRNA(Ala) + ATP + L-Alanine <=> L-Alanyl-tRNA + PPi + AMP + H+  (cytosol)
   Genes: ele:Elen_2555

5. L-Methionine:tRNAMet ligase (AMP-forming), EC 6.1.1.10
   tRNA(Met) + ATP + L-Methionine <=> PPi + AMP + H+ + L-Methionyl-tRNA  (cytosol)
   Genes: ele:Elen_2661 or ele:Elen_1090

6. L-Threonine:tRNA(Thr) ligase (AMP-forming), EC 6.1.1.3
   tRNA(Thr) + ATP + L-Threonine <=> L-Threonyl-tRNA(Thr) + PPi + AMP + 2 H+  (cytosol)
   Genes: ele:Elen_1907

7. Arginyl-tRNA synthetase, EC 6.1.1.19
   tRNA(Arg) + ATP + L-Arginine <=> L-Arginyl-tRNA + PPi + AMP + H+  (cytosol)
   Genes: ele:Elen_1944

8. L-Phenylalanine:tRNA(Ala) ligase (AMP-forming), EC 6.1.1.20
   tRNA(Phe) + ATP + L-Phenylalanine <=> L-Phenylalanyl-tRNA(Phe) + PPi + AMP + H+  (cytosol)
   Genes: kit:CFP65_1165 or ele:Elen_2361 or ele:Elen_2360

9. L-Proline:tRNA(Pro) ligase (AMP-forming), EC 6.1.1.15
   tRNA(Pro) + ATP + L-Proline <=> L-Prolyl-tRNA(Pro) + PPi + AMP + 2 H+  (cytosol)
   Genes: bsm:BSM4216_1619 or ele:Elen_2464

10. L-Leucine:tRNA(Leu) ligase (AMP-forming), EC 6.1.1.4
   L-Leucine + tRNA(Leu) + ATP <=> L-Leucyl-tRNA + PPi + AMP + H+  (cytosol)
   Genes: ele:Elen_0433

11. L-Lysine:tRNALys ligase (AMP-forming), EC 6.1.1.6
   tRNA(Lys) + ATP + L-Lysine <=> L-Lysyl-tRNA + PPi + AMP  (cytosol)
   Genes: olo:ADJ70_02230 or sng:SNE_A16900 or ele:Elen_2238

12. L-Serine:tRNA(Ser) ligase (AMP-forming), EC 6.1.1.11
   tRNA(Ser) + ATP + L-Serine <=> L-Seryl-tRNA(Ser) + PPi + AMP + 2 H+  (cytosol)
   Genes: ele:Elen_2991

13. L-Cysteine:tRNA(Cys) ligase (AMP-forming), EC 6.1.1.16
   tRNA(Cys) + ATP + L-Cysteine <=> L-Cysteinyl-tRNA(Cys) + PPi + AMP + H+  (cytosol)
   Genes: ele:Elen_2233

14. Glycine:tRNA(Gly) ligase (AMP-forming), EC 6.1.1.14
   tRNA(Gly) + ATP + Glycine <=> Glycyl-tRNA(Gly) + PPi + AMP + H+  (cytosol)
   Genes: ele:Elen_1385 or ele:Elen_1384

15. L-Valine:tRNAVal ligase (AMP-forming), EC 6.1.1.9
   tRNA(Val) + ATP + L-Valine <=> L-Valyl-tRNA(Val) + PPi + AMP + H+  (cytosol)
   Genes: ele:Elen_1926

16. L-Tryptophan -tRNA(Trp) ligase (AMP-forming), EC 6.1.1.2
   tRNA(Trp) + ATP + L-Tryptophan <=> L-Tryptophanyl-tRNA(Trp) + PPi + AMP + H+  (cytosol)
   Genes: ele:Elen_1317

17. Aspartyl-tRNA synthetase, EC 6.1.1.12, 6.1.1.23
   tRNA(Asp) + ATP + L-Aspartate <=> L-Aspartyl-tRNA(Asp) + PPi + AMP + H+  (cytosol)
   Genes: ele:Elen_0600

18. Glu-Trna(Gln):L-Glutamine Amido-Ligase(Adp-Forming), EC 6.3.5.7
   Glu-tRNA(Gln) + H2O + ATP + L-Glutamine <=> Gln-tRNA(Gln) + ADP + Phosphate + L-Glutamate + H+  (cytosol)
   Genes: ele:Elen_1073 or ele:Elen_1072 or ele:Elen_1074

19. Asp-tRNA(Asn):L-glutamine amido-ligase (ADP-forming), EC 6.3.5.6
   Asn-tRNA(Asn) + ADP + Phosphate + L-Glutamate + 2 H+ <=> Asp-tRNA(Asn) + H2O + ATP + L-Glutamine  (cytosol)
   Genes: ele:Elen_1073 or ele:Elen_1072 or ele:Elen_1074

Genes: ele:Elen_1073, ele:Elen_1072, ele:Elen_1074, ele:Elen_0595, ele:Elen_1557, ele:Elen_0588, mbc:MYB_02065, ele:Elen_2555, ele:Elen_2661, ele:Elen_1090, ele:Elen_1907, ele:Elen_1944, kit:CFP65_1165, ele:Elen_2361, ele:Elen_2360, bsm:BSM4216_1619, ele:Elen_2464, ele:Elen_0433, olo:ADJ70_02230, sng:SNE_A16900, ele:Elen_2238, ele:Elen_2991, ele:Elen_2233, ele:Elen_1385, ele:Elen_1384, ele:Elen_1926, ele:Elen_1317, ele:Elen_0600

Subsystem: Aminoacyl-tRNA biosynthesis